Ubiquinone and other terpenoid-quinone biosynthesis in an organism or community that the file does not name
Subsystem of 2014_06_26_model (marichards/methanococcus), a genome-scale metabolic model of an organism or community that the file does not name. It holds 15 reactions and 8 genes.
The model file names no subsystems; reactions are grouped by the subsystem or pathway that their identifiers have in BiGG, VMH, KEGG or MetaCyc, so a group may be only a fragment of its pathway.

1. L-Tyrosine:2-oxoglutarate aminotransferase, EC 2.6.1.1, 2.6.1.5, 2.6.1.57
   2-Oxoglutarate + L-Tyrosine ⇌ L-Glutamate + p-hydroxyphenylpyruvate  (cytosol)
   Genes: mmp1072 or (mmp1216 and mmp1527)

2. chorismate pyruvate-lyase (4-hydroxybenzoate-forming), EC 4.1.3.40
   Chorismate → Pyruvate + 4-Hydroxybenzoate  (cytosol)
   Genes: mmp0543

3. Hydroxybenzoate octaprenyltransferase, EC 2.5.1.-, 2.5.1.39
   4-Hydroxybenzoate + Farnesylfarnesylgeraniol → PPi + 3-Octaprenyl-4-hydroxybenzoate  (cytosol)

4. Octaprenyl-hydroxybenzoate decarboxylase, EC 4.1.1.-
   H + 3-Octaprenyl-4-hydroxybenzoate → CO2 + 2-Octaprenylphenol  (cytosol)
   Genes: mmp1288 and mmp1552

5. O-succinylbenzoate-CoA synthase, EC 4.2.1.113
   H2O + Succinylbenzoate ⇌ SHCHC  (cytosol)

6. rxn03397_c0, EC 2.1.1.201
   S-Adenosyl-L-methionine + 2-Octaprenyl-6-methoxy-1_4-benzoquinone → H + S-Adenosyl-homocysteine + 2-Octaprenyl-3-methyl-6-methoxy-1_4-benzoquinone  (cytosol)
   Genes: mmp0497

7. 2-Octaprenyl-3-methyl-6-methoxy-1,4-benzoquinone ,NADPH2:oxygen, EC 1.14.13.-
   NADPH + O2 + 2-Octaprenyl-3-methyl-6-methoxy-1_4-benzoquinone → H2O + NADP + 2-Octaprenyl-3-methyl-5-hydroxy-6-methoxy-1_4-benzoquinone  (cytosol)
   Genes: mmp0388

8. 3-demethylubiquinone-9 3-o-methyltransferase, EC 2.1.1.64
   S-Adenosyl-L-methionine + 2-Octaprenyl-3-methyl-5-hydroxy-6-methoxy-1_4-benzoquinone → S-Adenosyl-homocysteine + Ubiquinone-8  (cytosol)

9. 2-octaprenyl-6-hydroxyphenol methylase, EC 2.1.1.222
   S-Adenosyl-L-methionine + 2-Octaprenyl-6-hydroxyphenol → H + S-Adenosyl-homocysteine + 2-Octaprenyl-6-methoxyphenol  (cytosol)

10. O-Succinylbenzoate:CoA ligase (AMP-forming), EC 6.2.1.26
   H + CoA + ATP + Succinylbenzoate ⇌ PPi + AMP + Succinylbenzoyl-CoA  (cytosol)

11. rxn05024, EC 4.1.3.36
   H + Succinylbenzoyl-CoA → H2O + 1_4-Dihydroxy-2-naphthoyl-CoA  (cytosol)

12. rxn05023, EC 3.1.2.28
   H2O + 1_4-Dihydroxy-2-naphthoyl-CoA → H + CoA + 1-4-Dihydroxy-2-naphthoate  (cytosol)

13. Chorismate hydroxymutase, EC 5.4.4.2, 5.4.99.6
   Chorismate ⇌ Isochorismate  (cytosol)

14. 2-succinyl-5-enolpyruvyl-6-hydroxy-3-cyclohexene-1-carboxylate, EC 2.2.1.9
   H + 2-Oxoglutarate + Isochorismate → CO2 + 2-Succinyl-5-enolpyruvyl-6-hydroxy-3-cyclohexene-1-carboxylate  (cytosol)

15. 2-succinyl-6-hydroxy-2,4-cyclohexadiene-1-carboxylate synthase, EC 4.2.99.20
   2-Succinyl-5-enolpyruvyl-6-hydroxy-3-cyclohexene-1-carboxylate → Pyruvate + SHCHC  (cytosol)